One subsystem of ecModel_batch (SysBioChalmers/EnzymeConstrained_humanModels), a genome-scale metabolic model of Homo sapiens: 17 reactions and 12 genes.

1. (arm)
   farnesyl-PP + 7 isopentenyl-pPP => pmet_HMR_6901  (cytosol)
   Genes: PDSS1 or PDSS2

2. (No1)
   pmet_HMR_6901 [cytosol] + 2.4155e-05 prot_Q5T2R2 [extracellular] => all-trans-decaprenyl-diphosphate [cytosol] + 7 PPi [cytosol]
   Genes: PDSS1

3. (No2)
   pmet_HMR_6901 [cytosol] + 2.4155e-05 prot_Q86YH6 [extracellular] => all-trans-decaprenyl-diphosphate [cytosol] + 7 PPi [cytosol]
   Genes: PDSS2

4. (No1)
   4-hydroxybenzoate [mitochondria] + all-trans-decaprenyl-diphosphate [mitochondria] + 0.036619 prot_Q96H96 [extracellular] => 3-decaprenyl-4-hydroxybenzoate [mitochondria] + PPi [mitochondria]
   Genes: COQ2

5. (No1)
   3-decaprenyl-4-hydroxybenzoate [mitochondria] + H+ [mitochondria] + NADPH [mitochondria] + O2 [mitochondria] + 1.177e-05 prot_Q9Y2Z9 [extracellular] => 3,4-dihydroxy-5-all-trans-decaprenylbenzoate [mitochondria] + H2O [mitochondria] + NADP+ [mitochondria]
   Genes: COQ6

6. (No1)
   3,4-dihydroxy-5-all-trans-decaprenylbenzoate [mitochondria] + SAM [mitochondria] + 3.1566e-06 prot_Q9NZJ6 [extracellular] => 3-methoxy-4-hydroxy-5-all-trans-decaprenylbenzoate [mitochondria] + H+ [mitochondria] + SAH [mitochondria]
   Genes: COQ3

7. HMR_6906, EC 4.1.1.-
   3-methoxy-4-hydroxy-5-all-trans-decaprenylbenzoate + H+ => 2-methoxy-6-(all-trans-decaprenyl)phenol + CO2  (mitochondria)

8. (No1)
   2-methoxy-6-(all-trans-decaprenyl)phenol [mitochondria] + 3 H+ [mitochondria] + NADPH [mitochondria] + O2 [mitochondria] + 1.177e-05 prot_Q9Y2Z9 [extracellular] => 2-methoxy-6-all trans-decaprenyl-2-methoxy-1,4-benzoquinol [mitochondria] + H2O [mitochondria] + NADP+ [mitochondria]
   Genes: COQ6

9. (No1)
   2-methoxy-6-all trans-decaprenyl-2-methoxy-1,4-benzoquinol [mitochondria] + SAM [mitochondria] + 3.1566e-06 prot_Q5HYK3 [extracellular] => 6-methoxy-3-methyl-2-all-trans-decaprenyl-1,4-benzoquinol [mitochondria] + H+ [mitochondria] + SAH [mitochondria]
   Genes: COQ5

10. (No1)
   6-methoxy-3-methyl-2-all-trans-decaprenyl-1,4-benzoquinol [mitochondria] + H+ [mitochondria] + NADPH [mitochondria] + O2 [mitochondria] + 1.177e-05 prot_Q99807 [extracellular] => 3-demethylubiquinol-10 [mitochondria] + H2O [mitochondria] + NADP+ [mitochondria]
   Genes: COQ7

11. (No1)
   3-demethylubiquinol-10 [mitochondria] + SAM [mitochondria] + 3.1566e-06 prot_Q9NZJ6 [extracellular] => 2 H+ [mitochondria] + SAH [mitochondria] + ubiquinol [mitochondria]
   Genes: COQ3

12. HMR_7165
   cysteine => L-cysteine + H2O  (cytosol)

13. (No1)
   L-cysteine [cytosol] + farnesyl-PP [cytosol] + 0.00042088 prot_P49354 [extracellular] + 0.00042088 prot_P49356 [extracellular] => PPi [cytosol] + S-farnesyl-protein [cytosol]
   Genes: FNTA and FNTB

14. (No1)
   H2O [cytosol] + S-farnesyl-protein [cytosol] + 1.7841e-06 prot_O75844 [extracellular] => S-farnesyl-L-cysteine [cytosol]
   Genes: ZMPSTE24

15. (No1)
   S-farnesyl-L-cysteine [cytosol] + SAM [cytosol] + 0.00022222 prot_O60725 [extracellular] => S-farnesyl-L-cysteine-methyl ester [cytosol] + H+ [cytosol] + SAH [cytosol]
   Genes: ICMT

16. HMR_7169
   S-farnesyl-L-cysteine-methyl ester + H2O => farnesylcysteine  (cytosol)

17. (No1)
   farnesylcysteine [cytosol] + H2O [cytosol] + O2 [cytosol] + 2.0886 prot_Q9UHG3 [extracellular] => 2-trans,6-trans-farnesal [cytosol] + cysteine [cytosol] + H2O2 [cytosol]
   Genes: PCYOX1

Subsystem: Terpenoid backbone biosynthesis